AGORA2 Escherichia coli P0304777 15: Glutamate metabolism
Organism: Escherichia coli P0304777 15
11 reactions and 20 genes.

- D-Glutamate <-> L-glutamate in the cytosol. glutamate racemase (EC 5.1.1.3), encoded by 1116176.3.4596.peg. MetaNetX MNXR31606.
- 4-Aminobutanoate + 2-Oxoglutarate <-> L-glutamate + Succinic semialdehyde in the cytosol. 4-aminobutyrate transaminase (EC 2.6.1.19), encoded by ECP030477715_RS16265 or ECP030477715_RS09500. MetaNetX MNXR30569.
- 2-Oxoglutarate + L-alanine <-> L-glutamate + Pyruvate in the cytosol. L-Alanine Transaminase (EC 2.6.1.2), encoded by 1116176.3.2775.peg. Rhea 19456; KEGG R00258; MetaNetX MNXR95698.
- ATP + L-glutamate + Ammonium -> ADP + L-glutamine + H+ + phosphate in the cytosol. Glutamine Synthetase (EC 6.3.1.2), encoded by 1116176.3.4485_18.peg. Rhea 16172; KEGG R00253; MetaNetX MNXR100024.
- L-glutamine + H2O -> L-glutamate + Ammonium in the cytosol. glutaminase (EC 1.4.1.13, 1.4.7.1, 3.5.1.2, 3.5.1.38, 4.3.3.6, 6.3.4.2, 6.3.5.2, 6.3.5.4, 6.3.5.5), encoded by 1116176.3.2003.peg or 1116176.3.821.peg. Rhea 15892; KEGG R00256; MetaNetX MNXR100030.
- L-glutamate + H+ -> 4-Aminobutanoate + CO2 in the cytosol. Glutamate Decarboxylase (EC 4.1.1.15), encoded by ECP030477715_RS20750 or ECP030477715_RS10140 or ECP030477715_RS04640 or ECP030477715_RS20755. Rhea 17788; KEGG R00261; MetaNetX MNXR95942.
- L-glutamate + H2O + NADP+ <-> 2-Oxoglutarate + H+ + NADPH + Ammonium in the cytosol. glutamate dehydrogenase (NADP) (EC 1.4.1.4), encoded by 1116176.3.2242_8.peg. MetaNetX MNXR82980.
- 2 L-glutamate + NADP+ <-> 2-Oxoglutarate + L-glutamine + H+ + NADPH in the cytosol. L-Glutamate:NADP+ oxidoreductase (transaminating) (EC 1.4.1.13), encoded by ECP030477715_RS19395 and (ECP030477715_RS15950 or ECP030477715_RS19400). MetaNetX MNXR31609.
- 2-Oxoglutarate + L-glutamine + H+ + NADH -> 2 L-glutamate + NAD+ in the cytosol. glutamate synthase (NADH2) (EC 1.4.1.13), encoded by 1116176.3.2928_2.peg or 1116176.3.3430_2.peg or 1116176.3.3804_1.peg or 1116176.3.3805_2.peg. MetaNetX MNXR31608.
- 1-Pyrroline-5-carboxylate + 2 H2O + NAD+ -> L-glutamate + H+ + NADH in the cytosol. 1-pyrroline-5-carboxylate dehydrogenase (EC 1.5.1.12), encoded by ECP030477715_RS07650. MetaNetX MNXR69619.
- L-Glutamate 5-semialdehyde + H2O + NAD+ -> L-glutamate + 2 H+ + NADH in the cytosol. 1-pyrroline-5-carboxylate dehydrogenase (EC 1.5.1.12), encoded by ECP030477715_RS07650. MetaNetX MNXR32297.

Genes: ECP030477715_RS16265, ECP030477715_RS09500, 1116176.3.2775.peg, 1116176.3.4485_18.peg, ECP030477715_RS20750, ECP030477715_RS10140, ECP030477715_RS04640, ECP030477715_RS20755, 1116176.3.2242_8.peg, 1116176.3.2003.peg, 1116176.3.821.peg, ECP030477715_RS19395, ECP030477715_RS15950, ECP030477715_RS19400, 1116176.3.4596.peg, 1116176.3.2928_2.peg, 1116176.3.3430_2.peg, 1116176.3.3804_1.peg, 1116176.3.3805_2.peg, ECP030477715_RS07650